YL45 (AGStecher/OMM12-Resource): aliphatic glucosinolate biosynthesis, side chain elongation cycle
Organism: Turicimonas muris
3 reactions and 1 gene.

1. (2R,3S)-3-methylmalate:NAD+ oxidoreductase (rxn00735_c0), EC 1.1.1.85
   NAD + D-erythro-3-Methylmalate => CO2 + NADH + 2-Oxobutyrate  (cytosol)
   Genes: QQQ96736_1

2. 3-Isopropylmalate:NAD+ oxidoreductase (rxn03062_c0), EC 1.1.1.85
   NAD + 3-Isopropylmalate <=> H+ + NADH + 2-isopropyl-3-oxosuccinate  (cytosol)
   Genes: QQQ96736_1

3. 3-isopropylmalate dehydrogenase (rxn11245_c0), EC 1.1.1.85
   NAD + 3-Isopropylmalate => CO2 + NADH + 4MOP  (cytosol)
   Genes: QQQ96736_1